Biotin metabolism in Salmonella typhimurium (strain LT2 / SGSC1412 / ATCC 700720)
Subsystem of Path2Models BMID000000141143, a genome-scale metabolic model of Salmonella typhimurium (strain LT2 / SGSC1412 / ATCC 700720). It holds 19 reactions and 18 genes.
The model assigns no subsystems; reactions are grouped by the KEGG pathway of their KEGG reaction, so a group may be only a fragment of its pathway. Arrows are two-way because the pipeline did not curate directions.

1. Biotinyl-5'-AMP:apo-[carboxylase] ligase (AMP-forming), EC 6.3.4.10, 6.3.4.11, 6.3.4.15, 6.3.4.9
   H(+) + AMP + Holo-[carboxylase] ⇌ biotinyl-5'-AMP + Apo-[carboxylase]  (intracellular)
   Genes: birA
   KEGG R05145

2. biotin:CoA ligase (AMP-forming), EC 6.2.1.11, 6.3.4.10, 6.3.4.11, 6.3.4.15, 6.3.4.9
   H(+) + ATP + biotin ⇌ diphosphate(3-) + biotinyl-5'-AMP  (intracellular)
   Genes: birA
   KEGG R01074

3. 6-Carboxyhyxanoate:CoA ligase (AMP-forming), EC 6.2.1.14
   diphosphate(3-) + AMP + pimeloyl-CoA(5-) ⇌ CoA + pimelate(2-) + ATP  (intracellular)
   Genes: MetaCyc_GH9O_2721_MONOMER
   KEGG R03209

4. 7,8-Diaminononanoate:carbon-dioxide cyclo-ligase, EC 6.3.3.3
   3 H(+) + dethiobiotin(1-) + ADP + phosphate ⇌ 7,8-diaminononanoate cation + CO(2) + ATP  (intracellular)
   Genes: bioD or ynfK or MetaCyc_GH9O_1819_MONOMER or MetaCyc_GH9O_2719_MONOMER
   KEGG R03182

5. 6-Carboxyhexanoyl-CoA:L-alanine C-carboxyhexanoyltransferase (decarboxylating), EC 2.3.1.47
   H(+) + L-alanine zwitterion + pimeloyl-CoA(5-) ⇌ 8-amino-7-oxononanoic acid zwitterion + CoA + CO(2)  (intracellular)
   Genes: bioF or MetaCyc_GH9O_2721_MONOMER
   KEGG R03210

6. S-Adenosyl-L-methionine:8-amino-7-oxononanoate aminotransferase, EC 2.6.1.62
   8-amino-7-oxononanoic acid zwitterion + S-adenosyl-L-methionine ⇌ 7,8-diaminononanoate cation + S-adenosyl-4-methylthio-2-oxobutanoate  (intracellular)
   Genes: bioA or MetaCyc_GH9O_2723_MONOMER
   KEGG R03231

7. RXN-11484.c, EC 2.3.1.47
   8-amino-7-oxononanoic acid zwitterion + CO(2) + holo-[acyl-carrier protein] ⇌ Pimelyl-[acyl-carrier protein] + L-alanine zwitterion  (intracellular)
   Genes: bioF
   KEGG R10124

8. pimelyl-[acyl-carrier protein] methyl ester hydrolase, EC 3.1.1.85
   Pimelyl-[acyl-carrier protein] + methanol ⇌ Pimelyl-[acyl-carrier protein] methyl ester + H2O  (intracellular)
   Genes: bioH
   KEGG R09725

9. pimelyl-[acyl-carrier protein]-methyl-ester:NADP+ oxidoreductase, EC 1.3.1.10
   H(+) + NADPH + Enoylpimeloyl-[acp] methyl ester ⇌ Pimelyl-[acyl-carrier protein] methyl ester + NADP(+)  (intracellular)
   Genes: fabI
   KEGG R10122

10. 3-hydroxyglutaryl-[acp]-methyl-ester:NADP+ oxidoreductase, EC 1.1.1.100
   H(+) + NADPH + 3-Ketoglutaryl-[acp] methyl ester ⇌ NADP(+) + 3-Hydroxyglutaryl-[acp] methyl ester  (intracellular)
   Genes: fabG
   KEGG R10116

11. 3-hydroxyglutaryl-[acp]-methyl-ester hydro-lyase, EC 4.2.1.59
   H2O + Enoylglutaryl-[acp] methyl ester ⇌ 3-Hydroxyglutaryl-[acp] methyl ester  (intracellular)
   Genes: fabZ
   KEGG R10117

12. glutaryl-[acp]-methyl-ester:NADP+ oxidoreductase, EC 1.3.1.10
   H(+) + NADPH + Enoylglutaryl-[acp] methyl ester ⇌ NADP(+) + Glutaryl-[acp] methyl ester  (intracellular)
   Genes: fabI
   KEGG R10118

13. glutaryl-[acp]-methyl-ester:malonyl-[acyl-carrier protein] C-acyltransferase (decarboxylating), EC 2.3.1.179, 2.3.1.41
   CO(2) + holo-[acyl-carrier protein] + 3-Ketopimeloyl-[acp] methyl ester ⇌ carboxyacetyl-[acyl-carrier protein] + Glutaryl-[acp] methyl ester  (intracellular)
   Genes: fabB or fabF
   KEGG R10119

14. S-adenosyl-L-methionine:malonyl-CoA O-methyltransferase, EC 2.1.1.197
   H(+) + S-adenosyl-L-homocysteine + Malonyl-[acp] methyl ester ⇌ S-adenosyl-L-methionine + carboxyacetyl-[acyl-carrier protein]  (intracellular)
   Genes: bioC
   KEGG R09543

15. dethiobiotin:sulfur sulfurtransferase, EC 2.8.1.6
   2 H(+) + dethiobiotin(1-) + 2 S-adenosyl-L-methionine + 2 e(-) + a sulfur acceptor ⇌ biotin + 2 5'-deoxyadenosine + 2 L-methionine zwitterion  (intracellular)
   Genes: bioB
   KEGG R01078

16. Biotin sulfoxide reductase, EC 1.-.-.-
   H2O + biotin + NADP(+) ⇌ H(+) + biotinate sulfoxide + NADPH  (intracellular)
   Genes: bisC
   KEGG R10127

17. malonyl-[acyl-carrier protein]-methyl-ester:malonyl-[acyl-carrier protein] C-acyltransferase, EC 2.3.1.179, 2.3.1.41
   CO(2) + holo-[acyl-carrier protein] + 3-Ketoglutaryl-[acp] methyl ester ⇌ carboxyacetyl-[acyl-carrier protein] + Malonyl-[acp] methyl ester  (intracellular)
   Genes: fabB or fabF
   KEGG R10115

18. 3-hydroxypimeloyl-[acp]-methyl-ester:NADP+ oxidoreductase, EC 1.1.1.100
   H(+) + NADPH + 3-Ketopimeloyl-[acp] methyl ester ⇌ NADP(+) + 3-Hydroxypimeloyl-[acp] methyl ester  (intracellular)
   Genes: fabG
   KEGG R10120

19. 3-hydroxypimeloyl-[acp]-methyl-ester hydro-lyase, EC 4.2.1.59
   H2O + Enoylpimeloyl-[acp] methyl ester ⇌ 3-Hydroxypimeloyl-[acp] methyl ester  (intracellular)
   Genes: fabZ
   KEGG R10121

Genes: birA, bioB, bioD, ynfK, MetaCyc_GH9O_1819_MONOMER, MetaCyc_GH9O_2719_MONOMER, bioA, MetaCyc_GH9O_2723_MONOMER, bioF, MetaCyc_GH9O_2721_MONOMER, bioH, bioC, fabG, fabZ, fabI, fabB, fabF, bisC